Transport, extracellular in an organism or community that the file does not name
Subsystem of bin_43_metaspades (gzampieri/coco_paper), a genome-scale metabolic model of an organism or community that the file does not name. It holds 23 reactions and 12 genes.
The model file names no subsystems; reactions are grouped by the subsystem or pathway that their identifiers have in BiGG, VMH, KEGG or MetaCyc, so a group may be only a fragment of its pathway.

1. Acetoacetate transport via proton symport
   Acetoacetate [extracellular space] + H+ [extracellular space] ⇌ Acetoacetate [cytosol] + H+ [cytosol]

2. Acetaldehyde reversible transport
   Acetaldehyde [extracellular space] ⇌ Acetaldehyde [cytosol]
   Genes: none (spontaneous)

3. N-acetyl-D-mannosamine transport via PTS
   Phosphoenolpyruvate [cytosol] + N-Acetyl-D-mannosamine [extracellular space] → N-Acetyl-D-mannosamine 6-phosphate [cytosol] + Pyruvate [cytosol]
   Genes: bin_43_metaspades__2_287

4. L alanine reversible transport via proton symport
   L-Alanine [extracellular space] + H+ [extracellular space] ⇌ L-Alanine [cytosol] + H+ [cytosol]
   Genes: bin_43_metaspades__3_121

5. Alanine-Sodium symporter
   L-Alanine [extracellular space] + Sodium [extracellular space] → L-Alanine [cytosol] + Sodium [cytosol]
   Genes: bin_43_metaspades__3_121

6. Lysine/Cadaverine antiporter
   1,5-Diaminopentane [cytosol] + H+ [extracellular space] + L-Lysine [extracellular space] → H+ [cytosol] + L-Lysine [cytosol] + 1,5-Diaminopentane [extracellular space]

7. CO2 transporter via diffusion
   CO2 [extracellular space] ⇌ CO2 [cytosol]
   Genes: none (spontaneous)

8. Carnitine/butyrobetaine antiporter
   Gamma-butyrobetaine [cytosol] + L-Carnitine [extracellular space] → L-Carnitine [cytosol] + Gamma-butyrobetaine [extracellular space]

9. D lactate transport via proton symport
   H+ [extracellular space] + D-Lactate [extracellular space] ⇌ H+ [cytosol] + D-Lactate [cytosol]
   Genes: bin_43_metaspades__2_199

10. Deoxyribose transport via ABC system
   ATP [cytosol] + H2O [cytosol] + Deoxyribose [extracellular space] → ADP [cytosol] + H+ [cytosol] + Phosphate [cytosol] + Deoxyribose [cytosol]
   Genes: bin_43_metaspades__2_488

11. Fructose transport via PEP:Pyr PTS (f6p generating)
   Phosphoenolpyruvate [cytosol] + D-Fructose [extracellular space] → D-Fructose 6-phosphate [cytosol] + Pyruvate [cytosol]
   Genes: bin_43_metaspades__2_287

12. Glycine reversible transport via proton symport
   Glycine [extracellular space] + H+ [extracellular space] ⇌ Glycine [cytosol] + H+ [cytosol]
   Genes: bin_43_metaspades__3_121

13. H2O transport via diffusion
   H2O [extracellular space] ⇌ H2O [cytosol]
   Genes: none (spontaneous)

14. H2St
   Hydrogen sulfide [extracellular space] ⇌ Hydrogen sulfide [cytosol]
   Genes: none (spontaneous)

15. L lactate reversible transport via proton symport
   H+ [extracellular space] + L-Lactate [extracellular space] ⇌ H+ [cytosol] + L-Lactate [cytosol]

16. Sodium proton antiporter  HNA is 11
   Sodium [cytosol] + H+ [extracellular space] → H+ [cytosol] + Sodium [extracellular space]
   Genes: bin_43_metaspades__2_408 or bin_43_metaspades__2_409 or bin_43_metaspades__2_410 or bin_43_metaspades__2_411 or bin_43_metaspades__2_412 or bin_43_metaspades__2_413 or (bin_43_metaspades__2_408 and bin_43_metaspades__2_409) or (bin_43_metaspades__2_408 and bin_43_metaspades__2_411) or (bin_43_metaspades__2_408 and bin_43_metaspades__2_412) or (bin_43_metaspades__2_408 and bin_43_metaspades__2_409 and bin_43_metaspades__2_411) or (bin_43_metaspades__2_408 and bin_43_metaspades__2_409 and bin_43_metaspades__2_412) or (bin_43_metaspades__2_408 and bin_43_metaspades__2_411 and bin_43_metaspades__2_412) or (bin_43_metaspades__2_408 and bin_43_metaspades__2_409 and bin_43_metaspades__2_411 and bin_43_metaspades__2_412)

17. Ammonia reversible transport
   Ammonium [extracellular space] ⇌ Ammonium [cytosol]
   Genes: none (spontaneous)

18. O2 transport  diffusion
   O2 [extracellular space] ⇌ O2 [cytosol]
   Genes: none (spontaneous)

19. L proline reversible transport via proton symport
   H+ [extracellular space] + L-Proline [extracellular space] ⇌ H+ [cytosol] + L-Proline [cytosol]
   Genes: bin_43_metaspades__1_647

20. Pyridoxine transport via diffusion
   Pyridoxine [extracellular space] ⇌ Pyridoxine [cytosol]

21. Spermidine transport out via proton antiport
   Spermidine [cytosol] + H+ [extracellular space] → H+ [cytosol] + Spermidine [extracellular space]
   Genes: bin_43_metaspades__5_53

22. Urea transport via facilitate diffusion
   Urea [extracellular space] ⇌ Urea [cytosol]

23. Xanthosine transport in via proton symport
   H+ [extracellular space] + Xanthosine [extracellular space] ⇌ H+ [cytosol] + Xanthosine [cytosol]

Genes: bin_43_metaspades__2_287, bin_43_metaspades__3_121, bin_43_metaspades__2_199, bin_43_metaspades__2_488, bin_43_metaspades__2_408, bin_43_metaspades__2_409, bin_43_metaspades__2_410, bin_43_metaspades__2_411, bin_43_metaspades__2_412, bin_43_metaspades__2_413, bin_43_metaspades__1_647, bin_43_metaspades__5_53